Reactions with no subsystem in an organism or community that the file does not name (part 23 of 26)
Subsystem of ViNE (diCenzo-GC/ViNE_Reconstruction), a genome-scale metabolic model of an organism or community that the file does not name. It holds 4400 reactions and 2880 genes.

- 0.25 NoduleIIp_ATP[C] [C] + BacteroidIIp_cpd00156 [extracellular space] -> 0.25 NoduleIIp_PROTON[C] [C] + 0.25 NoduleIIp_Pi[C] [C] + 0.25 NoduleIIp_ADP[C] [C] + NoduleIIp_VAL[C] [C]. EXCT rev MNXM199, no gene assigned.
- 0.25 NoduleIZ_ATP[C] + Nodule_VAL[C] -> 0.25 NoduleIZ_PROTON[C] + 0.25 NoduleIZ_Pi[C] + 0.25 NoduleIZ_ADP[C] + NoduleIZ_VAL[C] in the C. TNIZ_VAL, no gene assigned.
- 0.25 NoduleIZ_ATP[C] [C] + NoduleIZ_VAL[C] [C] -> 0.25 NoduleIZ_PROTON[C] [C] + 0.25 NoduleIZ_Pi[C] [C] + 0.25 NoduleIZ_ADP[C] [C] + BacteroidIZ_cpd00156 [extracellular space]. EXCT for MNXM199, no gene assigned.
- 0.25 NoduleIZ_ATP[C] [C] + BacteroidIZ_cpd00156 [extracellular space] -> 0.25 NoduleIZ_PROTON[C] [C] + 0.25 NoduleIZ_Pi[C] [C] + 0.25 NoduleIZ_ADP[C] [C] + NoduleIZ_VAL[C] [C]. EXCT rev MNXM199, no gene assigned.
- 0.25 Leave_ATP[C] [C] + Leave_4-AMINO-BUTYRATE[C] [C] -> 0.25 Leave_Pi[C] [C] + 0.25 Leave_PROTON[C] [C] + 0.25 Leave_ADP[C] [C] + Leave_4-AMINO-BUTYRATE[M] [M]. TMC 4-AMINO-BUTYRATE_1, no gene assigned.
- 0.25 Leave_ATP[C] [C] + Leave_AMINO-OH-HYDROXYMETHYL-DIHYDROPTERIDINE[C] [C] -> 0.25 Leave_Pi[C] [C] + 0.25 Leave_PROTON[C] [C] + 0.25 Leave_ADP[C] [C] + Leave_AMINO-OH-HYDROXYMETHYL-DIHYDROPTERIDINE[M] [M]. TMC AMINO-OH-HYDROXYMETHYL-DIHYDROPTERIDINE_2, no gene assigned.
- 0.25 Leave_ATP[C] [C] + Leave_GLN[M] [M] -> 0.25 Leave_Pi[C] [C] + 0.25 Leave_PROTON[C] [C] + 0.25 Leave_ADP[C] [C] + Leave_GLN[C] [C]. TMC GLN_2, no gene assigned.
- 0.25 Leave_ATP[C] [C] + Leave_CIT[C] [C] -> 0.25 Leave_Pi[C] [C] + 0.25 Leave_PROTON[C] [C] + 0.25 Leave_ADP[C] [C] + Leave_CIT[V] [V]. TVC CIT_1, no gene assigned.
- 0.25 Leave_ATP[C] [C] + Leave_MAL[V] [V] -> 0.25 Leave_Pi[C] [C] + 0.25 Leave_PROTON[C] [C] + 0.25 Leave_ADP[C] [C] + Leave_MAL[C] [C]. TVC MAL_1, no gene assigned.
- 0.25 Leave_ATP[C] [C] + Leave_THREO-DS-ISO-CITRATE[V] [V] -> 0.25 Leave_Pi[C] [C] + 0.25 Leave_PROTON[C] [C] + 0.25 Leave_ADP[C] [C] + Leave_THREO-DS-ISO-CITRATE[C] [C]. TVC THREO-DS-ISO-CITRATE_2, no gene assigned.
- 0.25 Leave_ATP[C] [C] + Leave_GLY[X] [compartment X] -> 0.25 Leave_Pi[C] [C] + 0.25 Leave_PROTON[C] [C] + 0.25 Leave_ADP[C] [C] + Leave_GLY[C] [C]. TXC GLY_2, no gene assigned.
- 0.25 Leave_ATP[C] -> 0.25 Leave_Pi[C] + 1.25 Leave_PROTON[C] + 0.25 Leave_ADP[C] in the C. TCE PROTON_2, no gene assigned.
- 0.25 Leave_ATP[C] + Leave_ASN[C] + 0.25 Root_ATP[C] -> 0.25 Leave_Pi[C] + 0.25 Leave_PROTON[C] + 0.25 Leave_ADP[C] + 0.25 Root_Pi[C] + 0.25 Root_PROTON[C] + 0.25 Root_ADP[C] + Root_ASN[C] in the C. TSR_ASN, no gene assigned.
- Root_ASN[C] -> Nodule_ASN[C] in the C. TRN_ASN, no gene assigned.
- 0.25 NoduleI_ATP[C] + Nodule_ASN[C] -> 0.25 NoduleI_PROTON[C] + 0.25 NoduleI_Pi[C] + 0.25 NoduleI_ADP[C] + NoduleI_ASN[C] in the C. TNI_ASN, no gene assigned.
- 0.25 NoduleIZ_ATP[C] + Nodule_ASN[C] -> 0.25 NoduleIZ_PROTON[C] + 0.25 NoduleIZ_Pi[C] + 0.25 NoduleIZ_ADP[C] + NoduleIZ_ASN[C] in the C. TNIZ_ASN, no gene assigned.
- 0.25 NoduleIZ_ATP[C] [C] + NoduleIZ_ASN[C] [C] -> 0.25 NoduleIZ_PROTON[C] [C] + 0.25 NoduleIZ_Pi[C] [C] + 0.25 NoduleIZ_ADP[C] [C] + BacteroidIZ_cpd00132 [extracellular space]. EXCT for MNXM147, no gene assigned.
- 0.25 NoduleIZ_ATP[C] [C] + BacteroidIZ_cpd00132 [extracellular space] -> 0.25 NoduleIZ_PROTON[C] [C] + 0.25 NoduleIZ_Pi[C] [C] + 0.25 NoduleIZ_ADP[C] [C] + NoduleIZ_ASN[C] [C]. EXCT rev MNXM147, no gene assigned.
- 0.25 Leave_ATP[C] + Leave_SUCROSE[C] + 0.25 Root_ATP[C] -> 0.25 Leave_Pi[C] + 0.25 Leave_PROTON[C] + 0.25 Leave_ADP[C] + 0.25 Root_Pi[C] + 0.25 Root_PROTON[C] + 0.25 Root_ADP[C] + Root_SUCROSE[C] in the C. TSR_SUCROSE, no gene assigned.
- Root_SUCROSE[C] -> Nodule_SUCROSE[C] in the C. TRN_SUCROSE, no gene assigned.
- 0.25 NoduleI_ATP[C] + Nodule_SUCROSE[C] -> 0.25 NoduleI_PROTON[C] + 0.25 NoduleI_Pi[C] + 0.25 NoduleI_ADP[C] + NoduleI_SUCROSE[C] in the C. TNI_SUCROSE, no gene assigned.
- 0.25 NoduleIId_ATP[C] + Nodule_SUCROSE[C] -> 0.25 NoduleIId_PROTON[C] + 0.25 NoduleIId_Pi[C] + 0.25 NoduleIId_ADP[C] + NoduleIId_SUCROSE[C] in the C. TNIId_SUCROSE, no gene assigned.
- 0.25 NoduleIId_ATP[C] [C] + NoduleIId_SUCROSE[C] [C] -> 0.25 NoduleIId_PROTON[C] [C] + 0.25 NoduleIId_Pi[C] [C] + 0.25 NoduleIId_ADP[C] [C] + BacteroidIId_cpd00076 [extracellular space]. EXCT for MNXM167, no gene assigned.
- 0.25 NoduleIId_ATP[C] [C] + BacteroidIId_cpd00076 [extracellular space] -> 0.25 NoduleIId_PROTON[C] [C] + 0.25 NoduleIId_Pi[C] [C] + 0.25 NoduleIId_ADP[C] [C] + NoduleIId_SUCROSE[C] [C]. EXCT rev MNXM167, no gene assigned.
- 0.25 NoduleIIp_ATP[C] + Nodule_SUCROSE[C] -> 0.25 NoduleIIp_PROTON[C] + 0.25 NoduleIIp_Pi[C] + 0.25 NoduleIIp_ADP[C] + NoduleIIp_SUCROSE[C] in the C. TNIIp_SUCROSE, no gene assigned.
- 0.25 NoduleIIp_ATP[C] [C] + NoduleIIp_SUCROSE[C] [C] -> 0.25 NoduleIIp_PROTON[C] [C] + 0.25 NoduleIIp_Pi[C] [C] + 0.25 NoduleIIp_ADP[C] [C] + BacteroidIIp_cpd00076 [extracellular space]. EXCT for MNXM167, no gene assigned.
- 0.25 NoduleIIp_ATP[C] [C] + BacteroidIIp_cpd00076 [extracellular space] -> 0.25 NoduleIIp_PROTON[C] [C] + 0.25 NoduleIIp_Pi[C] [C] + 0.25 NoduleIIp_ADP[C] [C] + NoduleIIp_SUCROSE[C] [C]. EXCT rev MNXM167, no gene assigned.
- 0.25 NoduleIZ_ATP[C] + Nodule_SUCROSE[C] -> 0.25 NoduleIZ_PROTON[C] + 0.25 NoduleIZ_Pi[C] + 0.25 NoduleIZ_ADP[C] + NoduleIZ_SUCROSE[C] in the C. TNIZ_SUCROSE, no gene assigned.
- 0.25 NoduleIZ_ATP[C] [C] + NoduleIZ_SUCROSE[C] [C] -> 0.25 NoduleIZ_PROTON[C] [C] + 0.25 NoduleIZ_Pi[C] [C] + 0.25 NoduleIZ_ADP[C] [C] + BacteroidIZ_cpd00076 [extracellular space]. EXCT for MNXM167, no gene assigned.
- 0.25 NoduleIZ_ATP[C] [C] + BacteroidIZ_cpd00076 [extracellular space] -> 0.25 NoduleIZ_PROTON[C] [C] + 0.25 NoduleIZ_Pi[C] [C] + 0.25 NoduleIZ_ADP[C] [C] + NoduleIZ_SUCROSE[C] [C]. EXCT rev MNXM167, no gene assigned.
- 0.25 NoduleIII_ATP[C] + Nodule_SUCROSE[C] -> 0.25 NoduleIII_PROTON[C] + 0.25 NoduleIII_Pi[C] + 0.25 NoduleIII_ADP[C] + NoduleIII_SUCROSE[C] in the C. TNIII_SUCROSE, no gene assigned.
- 0.25 Root_ATP[C] -> Root_AMMONIA[C] + 0.25 Root_Pi[C] + 1.25 Root_PROTON[C] + 0.25 Root_ADP[C] in the C. TEC AMMONIUM, no gene assigned. Closed in the default model.
- 0.25 Root_ATP[C] -> 0.25 Root_Pi[C] + 0.25 Root_PROTON[C] + 0.25 Root_ADP[C] + Root_FE+2[C] in the C. TEC FE+2, no gene assigned.
- 0.25 Root_ATP[C] -> 0.25 Root_Pi[C] + 0.25 Root_PROTON[C] + 0.25 Root_ADP[C] + Root_MG+2[C] in the C. TEC MG+2, no gene assigned.
- 0.25 Root_ATP[C] -> 0.25 Root_Pi[C] + 0.25 Root_PROTON[C] + 0.25 Root_ADP[C] + Root_NITRATE[C] in the C. TEC NITRATE, no gene assigned. Closed in the default model.
- Root_NITRATE[C] + Root_Ubiquinols[C] -> Root_WATER[C] + Root_NITRITE[C] + Root_Ubiquinones[C] in the C. RXN0-6369, encoded by Root_MtrunA17Chr3g0115131 or Root_MtrunA17Chr5g0424491 or Root_MtrunA17Chr3g0115151.
- Root_ETOH[C] + Root_Ubiquinones[C] <-> Root_ACETALD[C] + Root_Ubiquinols[C] in the C. alcohol dehydrogenase (quinone), encoded by Root_MtrunA17Chr6g0478081 or Root_MtrunA17Chr7g0267001 or Root_MtrunA17Chr3g0125911 or Root_MtrunA17Chr1g0146811 or Root_MtrunA17Chr4g0009621 or Root_MtrunA17Chr4g0021211 or Root_MtrunA17Chr7g0267011 or Root_MtrunA17Chr3g0125941 or Root_MtrunA17Chr3g0125961 or Root_MtrunA17Chr1g0183131.
- 0.25 Root_ATP[C] [C] + Root_ACETALD[C] [C] -> 0.25 Root_Pi[C] [C] + 0.25 Root_PROTON[C] [C] + 0.25 Root_ADP[C] [C] + Root_ACETALD[M] [M]. TMC ACETALD_1, no gene assigned.
- 0.25 Root_ATP[C] -> 1.25 Root_Pi[C] + 0.25 Root_PROTON[C] + 0.25 Root_ADP[C] in the C. TEC Pi, no gene assigned.
- 0.25 Root_ATP[C] -> 0.25 Root_Pi[C] + 0.25 Root_PROTON[C] + 0.25 Root_ADP[C] + Root_SULFATE[C] in the C. TEC SULFATE, no gene assigned.
- 0.25 Root_ATP[C] + Root_CHOLINE[C] -> 0.25 Root_Pi[C] + 0.25 Root_PROTON[C] + 0.25 Root_ADP[C] in the C. TCE CHOLINE, no gene assigned.
- 0.25 Root_ATP[C] + Root_FAD[C] -> 0.25 Root_Pi[C] + 0.25 Root_PROTON[C] + 0.25 Root_ADP[C] in the C. TCE FAD, no gene assigned.
- 0.25 Root_ATP[C] + Root LINOLENIC ACID[C] -> 0.25 Root_Pi[C] + 0.25 Root_PROTON[C] + 0.25 Root_ADP[C] in the C. TCE LINOLENIC ACID, no gene assigned.
- 0.25 Root_ATP[C] + Root PYRIDOXAL PHOSPHATE[C] -> 0.25 Root_Pi[C] + 0.25 Root_PROTON[C] + 0.25 Root_ADP[C] in the C. TCE PYRIDOXAL PHOSPHATE, no gene assigned.
- 0.25 Root_ATP[C] + Root_THIAMINE-PYROPHOSPHATE[C] -> 0.25 Root_Pi[C] + 0.25 Root_PROTON[C] + 0.25 Root_ADP[C] in the C. TCE THIAMINE-PYROPHOSPHATE, no gene assigned.
- 0.25 Root_ATP[C] [C] + Root_XLFG-Xyloglucans[G] [G] -> 0.25 Root_Pi[C] [C] + 0.25 Root_PROTON[C] [C] + 0.25 Root_ADP[C] [C]. TGE XLFG-Xyloglucans, no gene assigned.
- 0.25 Root_ATP[C] [C] + Root_CHLOROPHYLL-A[H] [H] -> 0.25 Root_Pi[C] [C] + 0.25 Root_PROTON[C] [C] + 0.25 Root_ADP[C] [C]. THE CHLOROPHYLL-A, no gene assigned.
- 0.25 Root_ATP[C] [C] + Root_CPD1F-114[H] [H] -> 0.25 Root_Pi[C] [C] + 0.25 Root_PROTON[C] [C] + 0.25 Root_ADP[C] [C]. THE CPD1F-114, no gene assigned.
- 0.25 Root_ATP[C] [C] + Root_UDP-GALACTOSE [C] -> 0.25 Root_Pi[C] [C] + 0.25 Root_PROTON[C] [C] + 0.25 Root_ADP[C] [C] + Root_UDP-GALACTOSE [G]. TCG UDP-GALACTOSE, no gene assigned.
- 0.25 Root_ATP[C] [C] + Root_UDP-GLUCOSE [C] -> 0.25 Root_Pi[C] [C] + 0.25 Root_PROTON[C] [C] + 0.25 Root_ADP[C] [C] + Root_UDP-GLUCOSE [G]. TCG UDP-GLUCOSE, no gene assigned.
- Root_PROTON[V] [V] + Root_MYO-INOSITOL[V] [V] -> Root_PROTON[C] [C] + Root_MYO-INOSITOL[C] [C]. TVC INOSITOL PROTON, no gene assigned.
- 0.25 Root_ATP[C] [C] + Root_MYO-INOSITOL[C] [C] -> 0.25 Root_Pi[C] [C] + 0.25 Root_PROTON[C] [C] + 0.25 Root_ADP[C] [C] + Root_MYO-INOSITOL[V] [V]. TCV MYO-INOSITOL_2, no gene assigned.
- Root_ATP[C] + Root_RIBOSE -> Root_PROTON[C] + Root_ADP[C] + Root_RIBOSE-5P[C] in the C. ribokinase, encoded by Root_MtrunA17Chr1g0183021 or Root_MtrunA17Chr1g0184491.
- Root_ATP[C] + Root_BETA-D-FRUCTOSE[C] -> Root_PROTON[C] + Root_ADP[C] + Root_FRUCTOSE-6P[C] in the C. fructokinase, encoded by Root_MtrunA17Chr1R0193770 or Root_MtrunA17Chr1g0183661 or Root_MtrunA17Chr1g0183241 or Root_MtrunA17Chr8g0340741 or Root_MtrunA17Chr4g0033641 or Root_MtrunA17Chr1g0156571 or Root_MtrunA17Chr2g0329451 or Root_MtrunA17Chr7g0246411 or Root_MtrunA17Chr7g0246421 or Root_MtrunA17Chr1g0171921 or Root_MtrunA17Chr6g0474301 or Root_MtrunA17Chr6g0474331 or Root_MtrunA17Chr1g0177321 or Root_MtrunA17Chr1g0204101 or Root_MtrunA17Chr6g0487071 or Root_MtrunA17Chr6g0487061.
- Root_PROTON[V] + Root_NADH[V] + Root_Oxidized-flavodoxins[V] <-> Root_NAD[V] + Root_Reduced-flavodoxins[V] in the V. NADH dehydrogenase, encoded by Root_MtrunA17Chr3g0145301 or Root_MtrunA17Chr4g0025661 or Root_MtrunA17Chr8g0337221.
- Root_WATER[V] + Root_Oxidized-flavodoxins[V] + Root_NITRITE[V] <-> Root_Reduced-flavodoxins[V] + Root_NITRATE[V] in the V. nitrate reductase, encoded by Root_MtrunA17Chr3g0115131 or Root_MtrunA17Chr5g0424491 or Root_MtrunA17Chr3g0115151.
- Root_Reduced-Quinones[V] + Root_NITRATE[V] -> Root_WATER[V] + Root_Quinones[V] + Root_NITRITE[V] in the V. RXN0-3501, encoded by Root_MtrunA17Chr3g0115131 or Root_MtrunA17Chr5g0424491 or Root_MtrunA17Chr3g0115151.
- Root_PROTON[V] + Root_NADH[V] + Root_Quinones[V] <-> Root_NAD[V] + Root_Reduced-Quinones[V] in the V. NAD(P)H dehydrogenase (quinone), encoded by Root_MtrunA17Chr1g0195541 or Root_MtrunA17Chr3g0130441 or Root_MtrunA17Chr3g0130451 or Root_MtrunA17Chr3g0130461 or Root_MtrunA17Chr2g0281301 or Root_MtrunA17Chr3g0143171 or Root_MtrunA17Chr5g0425791 or Root_MtrunA17Chr3R0289460 or Root_MtrunA17Chr3g0131851 or Root_MtrunA17Chr3g0082411 or Root_MtrunA17Chr3g0126861 or Root_MtrunA17Chr2g0281281 or Root_MtrunA17Chr1g0153231 or Root_MtrunA17Chr7g0245851.
- Root_PROTON[V] + Root_NADPH[V] + Root_Quinones[V] <-> Root_NADP[V] + Root_Reduced-Quinones[V] in the V. NAD(P)H dehydrogenase (quinone), encoded by Root_MtrunA17Chr1g0195541 or Root_MtrunA17Chr3g0130441 or Root_MtrunA17Chr3g0130451 or Root_MtrunA17Chr3g0130461 or Root_MtrunA17Chr2g0281301 or Root_MtrunA17Chr3g0143171 or Root_MtrunA17Chr5g0425791 or Root_MtrunA17Chr3R0289460 or Root_MtrunA17Chr3g0131851 or Root_MtrunA17Chr3g0082411 or Root_MtrunA17Chr3g0126861 or Root_MtrunA17Chr2g0281281 or Root_MtrunA17Chr1g0153231 or Root_MtrunA17Chr7g0245851.
- Root_NADP[V] + Root_MAL[V] <-> Root_PROTON[V] + Root_NADPH[V] + Root OXALACETIC ACID[V] in the V. malate dehydrogenase [NAD(P)+], encoded by Root_MtrunA17Chr1g0167651 or Root_MtrunA17Chr1g0187751 or Root_MtrunA17Chr1g0197371 or Root_MtrunA17Chr2R0100000.
- Root_Ubiquinols[V] + Root_NITRATE[V] -> Root_WATER[V] + Root_Ubiquinones[V] + Root_NITRITE[V] in the V. RXN0-6369, encoded by Root_MtrunA17Chr3g0115131 or Root_MtrunA17Chr5g0424491 or Root_MtrunA17Chr3g0115151.
- 0.25 Root_ATP[C] [C] + Root_GDP[G] [G] -> 0.25 Root_Pi[C] [C] + 0.25 Root_PROTON[C] [C] + 0.25 Root_ADP[C] [C] + Root_GDP[C] [C]. TCG GDP_2, no gene assigned.
- 0.25 Root_ATP[C] [C] + Root_GDP-MANNOSE[C] [C] -> 0.25 Root_Pi[C] [C] + 0.25 Root_PROTON[C] [C] + 0.25 Root_ADP[C] [C] + Root_GDP-MANNOSE[G] [G]. TCG GDP-MANNOSE_1, no gene assigned.
- 0.25 Root_ATP[C] [C] + Root GUANOSINE DIPHOSPHATE FUCOSE[C] [C] -> 0.25 Root_Pi[C] [C] + 0.25 Root_PROTON[C] [C] + 0.25 Root_ADP[C] [C] + Root GUANOSINE DIPHOSPHATE FUCOSE[G] [G]. TCG GUANOSINE DIPHOSPHATE FUCOSE_1, no gene assigned.
- 0.25 Root_ATP[C] [C] + Root_UDP-D-GALACTURONATE[G] [G] -> 0.25 Root_Pi[C] [C] + 0.25 Root_PROTON[C] [C] + 0.25 Root_ADP[C] [C] + Root_UDP-D-GALACTURONATE[C] [C]. TCG UDP-D-GALACTURONATE_2, no gene assigned.
- 0.25 Root_ATP[C] [C] + Root_UDP-D-XYLOSE[C] [C] -> 0.25 Root_Pi[C] [C] + 0.25 Root_PROTON[C] [C] + 0.25 Root_ADP[C] [C] + Root_UDP-D-XYLOSE[G] [G]. TCG UDP-D-XYLOSE_1, no gene assigned.
- 0.25 Root_ATP[C] [C] + Root_ALPHA-D-GALACTOSE[H] [H] -> 0.25 Root_Pi[C] [C] + 0.25 Root_PROTON[C] [C] + 0.25 Root_ADP[C] [C] + Root_ALPHA-D-GALACTOSE[C] [C]. THC ALPHA-D-GALACTOSE_1, no gene assigned.
- 0.25 Root_ATP[C] [C] + Root_CPD-1099[C] [C] -> 0.25 Root_Pi[C] [C] + 0.25 Root_PROTON[C] [C] + 0.25 Root_ADP[C] [C] + Root_CPD-1099[H] [H]. THC CPD-1099_1, no gene assigned.
- 0.25 Root_ATP[C] [C] + Root_CYS[H] [H] -> 0.25 Root_Pi[C] [C] + 0.25 Root_PROTON[C] [C] + 0.25 Root_ADP[C] [C] + Root_CYS[C] [C]. THC CYS_2, no gene assigned.
- 0.25 Root_ATP[C] [C] + Root_HOMO-CYS[H] [H] -> 0.25 Root_Pi[C] [C] + 0.25 Root_PROTON[C] [C] + 0.25 Root_ADP[C] [C] + Root_HOMO-CYS[C] [C]. THC HOMO-CYS_1, no gene assigned.
- 0.25 Root_ATP[C] [C] + Root_ILE[H] [H] -> 0.25 Root_Pi[C] [C] + 0.25 Root_PROTON[C] [C] + 0.25 Root_ADP[C] [C] + Root_ILE[C] [C]. THC ILE_2, no gene assigned.
- 0.25 Root_ATP[C] [C] + Root_LEU[H] [H] -> 0.25 Root_Pi[C] [C] + 0.25 Root_PROTON[C] [C] + 0.25 Root_ADP[C] [C] + Root_LEU[C] [C]. THC LEU_2, no gene assigned.
- 0.25 Root_ATP[C] [C] + Root_NIACINAMIDE[H] [H] -> 0.25 Root_Pi[C] [C] + 0.25 Root_PROTON[C] [C] + 0.25 Root_ADP[C] [C] + Root_NIACINAMIDE[C] [C]. THC NIACINAMIDE_1, no gene assigned.
- 0.25 Root_ATP[C] [C] + Root_PHE[H] [H] -> 0.25 Root_Pi[C] [C] + 0.25 Root_PROTON[C] [C] + 0.25 Root_ADP[C] [C] + Root_PHE[C] [C]. THC PHE_2, no gene assigned.
- 0.25 Root_ATP[C] [C] + Root_TYR[H] [H] -> 0.25 Root_Pi[C] [C] + 0.25 Root_PROTON[C] [C] + 0.25 Root_ADP[C] [C] + Root_TYR[C] [C]. THC TYR_2, no gene assigned.
- 0.25 Root_ATP[C] [C] + Root_4-AMINO-BUTYRATE[C] [C] -> 0.25 Root_Pi[C] [C] + 0.25 Root_PROTON[C] [C] + 0.25 Root_ADP[C] [C] + Root_4-AMINO-BUTYRATE[M] [M]. TMC 4-AMINO-BUTYRATE_1, no gene assigned.
- 0.25 Root_ATP[C] [C] + Root_AMINO-OH-HYDROXYMETHYL-DIHYDROPTERIDINE[C] [C] -> 0.25 Root_Pi[C] [C] + 0.25 Root_PROTON[C] [C] + 0.25 Root_ADP[C] [C] + Root_AMINO-OH-HYDROXYMETHYL-DIHYDROPTERIDINE[M] [M]. TMC AMINO-OH-HYDROXYMETHYL-DIHYDROPTERIDINE_2, no gene assigned.
- 0.25 Root_ATP[C] [C] + Root_GLN[M] [M] -> 0.25 Root_Pi[C] [C] + 0.25 Root_PROTON[C] [C] + 0.25 Root_ADP[C] [C] + Root_GLN[C] [C]. TMC GLN_2, no gene assigned.
- 0.25 Root_ATP[C] [C] + Root_MAL[V] [V] -> 0.25 Root_Pi[C] [C] + 0.25 Root_PROTON[C] [C] + 0.25 Root_ADP[C] [C] + Root_MAL[C] [C]. TVC MAL_1, no gene assigned.
- 0.25 Root_ATP[C] [C] + Root_THREO-DS-ISO-CITRATE[V] [V] -> 0.25 Root_Pi[C] [C] + 0.25 Root_PROTON[C] [C] + 0.25 Root_ADP[C] [C] + Root_THREO-DS-ISO-CITRATE[C] [C]. TVC THREO-DS-ISO-CITRATE_2, no gene assigned.
- 0.25 Root_ATP[C] [C] + Root_GLY[X] [compartment X] -> 0.25 Root_Pi[C] [C] + 0.25 Root_PROTON[C] [C] + 0.25 Root_ADP[C] [C] + Root_GLY[C] [C]. TXC GLY_2, no gene assigned.
- 0.25 Root_ATP[C] -> 0.25 Root_Pi[C] + 0.25 Root_PROTON[C] + 0.25 Root_ADP[C] + Root_CO+2[C] in the C. Root_TEC_CO+2, no gene assigned.
- Root_CO+2[C] -> Nodule_CO+2[C] in the C. TRN_2_CO+2, no gene assigned.
- 0.25 NoduleIId_ATP[C] + Nodule_CO+2[C] -> 0.25 NoduleIId_PROTON[C] + 0.25 NoduleIId_Pi[C] + 0.25 NoduleIId_ADP[C] + NoduleIId_CO+2[C] in the C. TNIId_CO+2, no gene assigned.
- 0.25 NoduleIIp_ATP[C] + Nodule_CO+2[C] -> 0.25 NoduleIIp_PROTON[C] + 0.25 NoduleIIp_Pi[C] + 0.25 NoduleIIp_ADP[C] + NoduleIIp_CO+2[C] in the C. TNIIp_CO+2, no gene assigned.
- 0.25 NoduleIZ_ATP[C] + Nodule_CO+2[C] -> 0.25 NoduleIZ_PROTON[C] + 0.25 NoduleIZ_Pi[C] + 0.25 NoduleIZ_ADP[C] + NoduleIZ_CO+2[C] in the C. TNIZ_CO+2, no gene assigned.
- 0.25 NoduleIII_ATP[C] + Nodule_CO+2[C] -> 0.25 NoduleIII_PROTON[C] + 0.25 NoduleIII_Pi[C] + 0.25 NoduleIII_ADP[C] + NoduleIII_CO+2[C] in the C. TNIII_CO+2, no gene assigned.
- 0.25 Root_ATP[C] -> 0.25 Root_Pi[C] + 0.25 Root_PROTON[C] + 0.25 Root_ADP[C] + Root_CPD-3[C] in the C. Root_TEC_CPD-3, no gene assigned.
- Root_CPD-3[C] -> Nodule_CPD-3[C] in the C. TRN_2_CPD-3, no gene assigned.
- 0.25 NoduleIII_ATP[C] + Nodule_CPD-3[C] -> 0.25 NoduleIII_PROTON[C] + 0.25 NoduleIII_Pi[C] + 0.25 NoduleIII_ADP[C] + NoduleIII_CPD-3[C] in the C. TNIII_CPD-3, no gene assigned.
- 0.25 NoduleIII_ATP[C] [C] + NoduleIII_CPD-3[C] [C] -> 0.25 NoduleIII_PROTON[C] [C] + 0.25 NoduleIII_Pi[C] [C] + 0.25 NoduleIII_ADP[C] [C] + BacteroidIII_cpd11574 [extracellular space]. EXCT for MNXM1026, no gene assigned.
- 0.25 NoduleIII_ATP[C] [C] + BacteroidIII_cpd11574 [extracellular space] -> 0.25 NoduleIII_PROTON[C] [C] + 0.25 NoduleIII_Pi[C] [C] + 0.25 NoduleIII_ADP[C] [C] + NoduleIII_CPD-3[C] [C]. EXCT rev MNXM1026, no gene assigned.
- NoduleI_WATER[V] + NoduleI_GTP[V] -> NoduleI_PROTON[V] + NoduleI_Pi[V] + NoduleI_GDP[V] in the V. heterotrimeric G-protein GTPase, encoded by NoduleI_MtrunA17Chr1g0202821.
- NoduleI_GDP[V] + NoduleI_ATP[V] <-> NoduleI_GTP[V] + NoduleI_ADP[V] in the V. GDPKIN-RXN, encoded by NoduleI_MtrunA17Chr8g0335791.
- 0.25 NoduleI_ATP[C] [C] + NoduleI_TYR[H] [H] -> 0.25 NoduleI_PROTON[C] [C] + 0.25 NoduleI_Pi[C] [C] + 0.25 NoduleI_ADP[C] [C] + NoduleI_TYR[C] [C]. THC TYR_2, no gene assigned.
- 0.25 NoduleI_ATP[C] [C] + NoduleI_GLN[M] [M] -> 0.25 NoduleI_PROTON[C] [C] + 0.25 NoduleI_Pi[C] [C] + 0.25 NoduleI_ADP[C] [C] + NoduleI_GLN[C] [C]. TMC GLN_2, no gene assigned.
- 0.25 NoduleI_ATP[C] [C] + NoduleI_AMMONIA[M] [M] -> 0.25 NoduleI_PROTON[C] [C] + 0.25 NoduleI_Pi[C] [C] + 0.25 NoduleI_ADP[C] [C] + NoduleI_AMMONIA[C] [C]. TMC NH3_2, no gene assigned.
- NoduleIId_CPD-479[C] + NoduleIId_L-ALPHA-ALANINE[C] -> NoduleIId_PYRUVATE[C] + NoduleIId_MET[C] in the C. Instance of Methionine transaminase, encoded by NoduleIId_MtrunA17Chr4g0049241.
- 0.25 NoduleIId_ATP[C] [C] + NoduleIId_MET[C] [C] -> 0.25 NoduleIId_PROTON[C] [C] + 0.25 NoduleIId_Pi[C] [C] + 0.25 NoduleIId_ADP[C] [C] + BacteroidIId_cpd00060 [extracellular space]. EXCT for MNXM61, no gene assigned.
- 0.25 NoduleIId_ATP[C] [C] + BacteroidIId_cpd00060 [extracellular space] -> 0.25 NoduleIId_PROTON[C] [C] + 0.25 NoduleIId_Pi[C] [C] + 0.25 NoduleIId_ADP[C] [C] + NoduleIId_MET[C] [C]. EXCT rev MNXM61, no gene assigned.
- NoduleIId_MTRU-GLU-GLY <-> NoduleIId_GLY[C] + NoduleIId_5-OXOPROLINE[C] in the C. RXNDLN-14, encoded by NoduleIId_MtrunA17Chr3g0124611.
- NoduleIId_GLUTATHIONE[C] + NoduleIId_GLY[C] <-> NoduleIId_CYS-GLY[C] + NoduleIId_MTRU-GLU-GLY in the C. Glutamyltransferase, no gene assigned.
- 0.25 NoduleIId_ATP[C] [C] + NoduleIId_CYS-GLY[C] [C] -> 0.25 NoduleIId_PROTON[C] [C] + 0.25 NoduleIId_Pi[C] [C] + 0.25 NoduleIId_ADP[C] [C] + BacteroidIId_cpd01017 [extracellular space]. EXCT for MNXM683, no gene assigned.
- 0.25 NoduleIId_ATP[C] [C] + BacteroidIId_cpd01017 [extracellular space] -> 0.25 NoduleIId_PROTON[C] [C] + 0.25 NoduleIId_Pi[C] [C] + 0.25 NoduleIId_ADP[C] [C] + NoduleIId_CYS-GLY[C] [C]. EXCT rev MNXM683, no gene assigned.
- 0.25 NoduleIId_ATP[C] [C] + NoduleIId_GLY[C] [C] -> 0.25 NoduleIId_PROTON[C] [C] + 0.25 NoduleIId_Pi[C] [C] + 0.25 NoduleIId_ADP[C] [C] + NoduleIId_GLY[M] [M]. TMC GLY_1, no gene assigned.
- 0.25 NoduleIId_ATP[C] [C] + NoduleIId_GLY[C] [C] -> 0.25 NoduleIId_PROTON[C] [C] + 0.25 NoduleIId_Pi[C] [C] + 0.25 NoduleIId_ADP[C] [C] + BacteroidIId_cpd00033 [extracellular space]. EXCT for MNXM29, no gene assigned.
- 0.25 NoduleIId_ATP[C] [C] + BacteroidIId_cpd00033 [extracellular space] -> 0.25 NoduleIId_PROTON[C] [C] + 0.25 NoduleIId_Pi[C] [C] + 0.25 NoduleIId_ADP[C] [C] + NoduleIId_GLY[C] [C]. EXCT rev MNXM29, no gene assigned.
- NoduleIId_WATER[V] + NoduleIId_GTP[V] -> NoduleIId_PROTON[V] + NoduleIId_Pi[V] + NoduleIId_GDP[V] in the V. heterotrimeric G-protein GTPase, encoded by NoduleIId_MtrunA17Chr8g0340811 or NoduleIId_MtrunA17Chr1g0202821.
- NoduleIId_GDP[V] + NoduleIId_ATP[V] <-> NoduleIId_GTP[V] + NoduleIId_ADP[V] in the V. GDPKIN-RXN, encoded by NoduleIId_MtrunA17Chr8g0335791.
- 0.25 NoduleIId_ATP[C] [C] + NoduleIId_UDP-D-XYLOSE[C] [C] -> 0.25 NoduleIId_PROTON[C] [C] + 0.25 NoduleIId_Pi[C] [C] + 0.25 NoduleIId_ADP[C] [C] + NoduleIId_UDP-D-XYLOSE[G] [G]. TCG UDP-D-XYLOSE_1, no gene assigned.
- 0.25 NoduleIId_ATP[C] [C] + NoduleIId_CYS[H] [H] -> 0.25 NoduleIId_PROTON[C] [C] + 0.25 NoduleIId_Pi[C] [C] + 0.25 NoduleIId_ADP[C] [C] + NoduleIId_CYS[C] [C]. THC CYS_2, no gene assigned.
- 0.25 NoduleIId_ATP[C] [C] + NoduleIId_CYS[C] [C] -> 0.25 NoduleIId_PROTON[C] [C] + 0.25 NoduleIId_Pi[C] [C] + 0.25 NoduleIId_ADP[C] [C] + BacteroidIId_cpd00084 [extracellular space]. EXCT for MNXM55, no gene assigned.
- 0.25 NoduleIId_ATP[C] [C] + BacteroidIId_cpd00084 [extracellular space] -> 0.25 NoduleIId_PROTON[C] [C] + 0.25 NoduleIId_Pi[C] [C] + 0.25 NoduleIId_ADP[C] [C] + NoduleIId_CYS[C] [C]. EXCT rev MNXM55, no gene assigned.
- 0.25 NoduleIId_ATP[C] [C] + NoduleIId_GLY[H] [H] -> 0.25 NoduleIId_PROTON[C] [C] + 0.25 NoduleIId_Pi[C] [C] + 0.25 NoduleIId_ADP[C] [C] + NoduleIId_GLY[C] [C]. THC GLY_2, no gene assigned.
- 0.25 NoduleIId_ATP[C] [C] + NoduleIId_HOMO-CYS[H] [H] -> 0.25 NoduleIId_PROTON[C] [C] + 0.25 NoduleIId_Pi[C] [C] + 0.25 NoduleIId_ADP[C] [C] + NoduleIId_HOMO-CYS[C] [C]. THC HOMO-CYS_1, no gene assigned.
- 0.25 NoduleIId_ATP[C] [C] + NoduleIId_AMMONIA[H] [H] -> 0.25 NoduleIId_PROTON[C] [C] + 0.25 NoduleIId_Pi[C] [C] + 0.25 NoduleIId_ADP[C] [C] + NoduleIId_AMMONIA[C] [C]. THC NH3_2, no gene assigned.
- 0.25 NoduleIId_ATP[C] [C] + NoduleIId_NIACINAMIDE[H] [H] -> 0.25 NoduleIId_PROTON[C] [C] + 0.25 NoduleIId_Pi[C] [C] + 0.25 NoduleIId_ADP[C] [C] + NoduleIId_NIACINAMIDE[C] [C]. THC NIACINAMIDE_1, no gene assigned.
- 0.25 NoduleIId_ATP[C] [C] + NoduleIId_PHE[H] [H] -> 0.25 NoduleIId_PROTON[C] [C] + 0.25 NoduleIId_Pi[C] [C] + 0.25 NoduleIId_ADP[C] [C] + NoduleIId_PHE[C] [C]. THC PHE_2, no gene assigned.
- 0.25 NoduleIId_ATP[C] [C] + NoduleIId_PHE[C] [C] -> 0.25 NoduleIId_PROTON[C] [C] + 0.25 NoduleIId_Pi[C] [C] + 0.25 NoduleIId_ADP[C] [C] + BacteroidIId_cpd00066 [extracellular space]. EXCT for MNXM97, no gene assigned.
- 0.25 NoduleIId_ATP[C] [C] + BacteroidIId_cpd00066 [extracellular space] -> 0.25 NoduleIId_PROTON[C] [C] + 0.25 NoduleIId_Pi[C] [C] + 0.25 NoduleIId_ADP[C] [C] + NoduleIId_PHE[C] [C]. EXCT rev MNXM97, no gene assigned.
- 0.25 NoduleIId_ATP[C] [C] + NoduleIId_PRO[H] [H] -> 0.25 NoduleIId_PROTON[C] [C] + 0.25 NoduleIId_Pi[C] [C] + 0.25 NoduleIId_ADP[C] [C] + NoduleIId_PRO[C] [C]. THC PRO_2, no gene assigned.
- 0.25 NoduleIId_ATP[C] [C] + NoduleIId_PRO[C] [C] -> 0.25 NoduleIId_PROTON[C] [C] + 0.25 NoduleIId_Pi[C] [C] + 0.25 NoduleIId_ADP[C] [C] + BacteroidIId_cpd00129 [extracellular space]. EXCT for MNXM114, no gene assigned.
- 0.25 NoduleIId_ATP[C] [C] + BacteroidIId_cpd00129 [extracellular space] -> 0.25 NoduleIId_PROTON[C] [C] + 0.25 NoduleIId_Pi[C] [C] + 0.25 NoduleIId_ADP[C] [C] + NoduleIId_PRO[C] [C]. EXCT rev MNXM114, no gene assigned.
- 0.25 NoduleIId_ATP[C] [C] + NoduleIId_TYR[H] [H] -> 0.25 NoduleIId_PROTON[C] [C] + 0.25 NoduleIId_Pi[C] [C] + 0.25 NoduleIId_ADP[C] [C] + NoduleIId_TYR[C] [C]. THC TYR_2, no gene assigned.
- 0.25 NoduleIId_ATP[C] [C] + NoduleIId_TYR[C] [C] -> 0.25 NoduleIId_PROTON[C] [C] + 0.25 NoduleIId_Pi[C] [C] + 0.25 NoduleIId_ADP[C] [C] + BacteroidIId_cpd00069 [extracellular space]. EXCT for MNXM76, no gene assigned.
- 0.25 NoduleIId_ATP[C] [C] + BacteroidIId_cpd00069 [extracellular space] -> 0.25 NoduleIId_PROTON[C] [C] + 0.25 NoduleIId_Pi[C] [C] + 0.25 NoduleIId_ADP[C] [C] + NoduleIId_TYR[C] [C]. EXCT rev MNXM76, no gene assigned.
- 0.25 NoduleIId_ATP[C] [C] + NoduleIId_AMMONIA[M] [M] -> 0.25 NoduleIId_PROTON[C] [C] + 0.25 NoduleIId_Pi[C] [C] + 0.25 NoduleIId_ADP[C] [C] + NoduleIId_AMMONIA[C] [C]. TMC NH3_2, no gene assigned.
- BacteroidIId_cpdProFM -> BacteroidIId_cpd02012 + BacteroidIId_cpd11463 in the cytosol. Protein N-formylmethionine cleavage, encoded by BacteroidIId_smb21002.
- BacteroidIId_cpdVLCFA + BacteroidIId_cpd03586 -> BacteroidIId_cpd11493 + BacteroidIId_cpdLipidA in the cytosol. VLFCA transferase, encoded by BacteroidIId_smc04268.
- BacteroidIId_cpd00144 <-> BacteroidIId_cpd00472 in the cytosol. UDP-glucuronate 4-epimerase, encoded by BacteroidIId_smc02640.
- BacteroidIId_cpd03519 <-> BacteroidIId_cpd03666 in the cytosol. GTP cyclohydrolase - 3, encoded by BacteroidIId_smc01005.
- BacteroidIId_cpd03666 -> BacteroidIId_cpd00001 + BacteroidIId_cpd02978 in the cytosol. GTP cyclohydrolase - 3, encoded by BacteroidIId_smc01005.
- 0.25 NoduleIId_ATP[C] [C] + NoduleIId_MN+2[C] [C] -> 0.25 NoduleIId_PROTON[C] [C] + 0.25 NoduleIId_Pi[C] [C] + 0.25 NoduleIId_ADP[C] [C] + BacteroidIId_cpd00030 [extracellular space]. EXCT for MNXM2255, no gene assigned.
- 0.25 NoduleIId_ATP[C] [C] + BacteroidIId_cpd00030 [extracellular space] -> 0.25 NoduleIId_PROTON[C] [C] + 0.25 NoduleIId_Pi[C] [C] + 0.25 NoduleIId_ADP[C] [C] + NoduleIId_MN+2[C] [C]. EXCT rev MNXM2255, no gene assigned.
- 0.25 NoduleIId_ATP[C] [C] + NoduleIId_K+[C] [C] -> 0.25 NoduleIId_PROTON[C] [C] + 0.25 NoduleIId_Pi[C] [C] + 0.25 NoduleIId_ADP[C] [C] + BacteroidIId_cpd00205 [extracellular space]. EXCT for MNXM95, no gene assigned.
- 0.25 NoduleIId_ATP[C] [C] + BacteroidIId_cpd00205 [extracellular space] -> 0.25 NoduleIId_PROTON[C] [C] + 0.25 NoduleIId_Pi[C] [C] + 0.25 NoduleIId_ADP[C] [C] + NoduleIId_K+[C] [C]. EXCT rev MNXM95, no gene assigned.
- 0.25 NoduleIId_ATP[C] [C] + NoduleIId_NA+[C] [C] -> 0.25 NoduleIId_PROTON[C] [C] + 0.25 NoduleIId_Pi[C] [C] + 0.25 NoduleIId_ADP[C] [C] + BacteroidIId_cpd00971 [extracellular space]. EXCT for MNXM27, no gene assigned.
- 0.25 NoduleIId_ATP[C] [C] + BacteroidIId_cpd00971 [extracellular space] -> 0.25 NoduleIId_PROTON[C] [C] + 0.25 NoduleIId_Pi[C] [C] + 0.25 NoduleIId_ADP[C] [C] + NoduleIId_NA+[C] [C]. EXCT rev MNXM27, no gene assigned.
- 0.25 NoduleIId_ATP[C] [C] + NoduleIId_BIOTIN[C] [C] -> 0.25 NoduleIId_PROTON[C] [C] + 0.25 NoduleIId_Pi[C] [C] + 0.25 NoduleIId_ADP[C] [C] + BacteroidIId_cpd00104 [extracellular space]. EXCT for MNXM304, no gene assigned.
- 0.25 NoduleIId_ATP[C] [C] + BacteroidIId_cpd00104 [extracellular space] -> 0.25 NoduleIId_PROTON[C] [C] + 0.25 NoduleIId_Pi[C] [C] + 0.25 NoduleIId_ADP[C] [C] + NoduleIId_BIOTIN[C] [C]. EXCT rev MNXM304, no gene assigned.
- 0.25 NoduleIId_ATP[C] [C] + NoduleIId_RIBITOL[C] [C] -> 0.25 NoduleIId_PROTON[C] [C] + 0.25 NoduleIId_Pi[C] [C] + 0.25 NoduleIId_ADP[C] [C] + BacteroidIId_cpd00366 [extracellular space]. EXCT for MNXM1820, no gene assigned.
- 0.25 NoduleIId_ATP[C] [C] + BacteroidIId_cpd00366 [extracellular space] -> 0.25 NoduleIId_PROTON[C] [C] + 0.25 NoduleIId_Pi[C] [C] + 0.25 NoduleIId_ADP[C] [C] + NoduleIId_RIBITOL[C] [C]. EXCT rev MNXM1820, no gene assigned.
- 0.25 NoduleIId_ATP[C] [C] + NoduleIId_CPD-1099[C] [C] -> 0.25 NoduleIId_PROTON[C] [C] + 0.25 NoduleIId_Pi[C] [C] + 0.25 NoduleIId_ADP[C] [C] + BacteroidIId_cpd00382 [extracellular space]. EXCT for MNXM621, no gene assigned.
- 0.25 NoduleIId_ATP[C] [C] + BacteroidIId_cpd00382 [extracellular space] -> 0.25 NoduleIId_PROTON[C] [C] + 0.25 NoduleIId_Pi[C] [C] + 0.25 NoduleIId_ADP[C] [C] + NoduleIId_CPD-1099[C] [C]. EXCT rev MNXM621, no gene assigned.
- 0.25 NoduleIId_ATP[C] [C] + NoduleIId_CPD-170[C] [C] -> 0.25 NoduleIId_PROTON[C] [C] + 0.25 NoduleIId_Pi[C] [C] + 0.25 NoduleIId_ADP[C] [C] + BacteroidIId_cpd01133 [extracellular space]. EXCT for MNXM1503, no gene assigned.
- 0.25 NoduleIId_ATP[C] [C] + BacteroidIId_cpd01133 [extracellular space] -> 0.25 NoduleIId_PROTON[C] [C] + 0.25 NoduleIId_Pi[C] [C] + 0.25 NoduleIId_ADP[C] [C] + NoduleIId_CPD-170[C] [C]. EXCT rev MNXM1503, no gene assigned.
- 0.25 NoduleIId_ATP[C] [C] + NoduleIId_ASN[C] [C] -> 0.25 NoduleIId_PROTON[C] [C] + 0.25 NoduleIId_Pi[C] [C] + 0.25 NoduleIId_ADP[C] [C] + BacteroidIId_cpd00132 [extracellular space]. EXCT for MNXM147, no gene assigned.
- 0.25 NoduleIId_ATP[C] [C] + BacteroidIId_cpd00132 [extracellular space] -> 0.25 NoduleIId_PROTON[C] [C] + 0.25 NoduleIId_Pi[C] [C] + 0.25 NoduleIId_ADP[C] [C] + NoduleIId_ASN[C] [C]. EXCT rev MNXM147, no gene assigned.
- 0.25 NoduleIId_ATP[C] [C] + NoduleIId_HYDROQUINONE-O-BETA-D-GLUCOPYRANOSIDE[C] [C] -> 0.25 NoduleIId_PROTON[C] [C] + 0.25 NoduleIId_Pi[C] [C] + 0.25 NoduleIId_ADP[C] [C] + BacteroidIId_cpd03696 [extracellular space]. EXCT for MNXM2683, no gene assigned.
- 0.25 NoduleIId_ATP[C] [C] + BacteroidIId_cpd03696 [extracellular space] -> 0.25 NoduleIId_PROTON[C] [C] + 0.25 NoduleIId_Pi[C] [C] + 0.25 NoduleIId_ADP[C] [C] + NoduleIId_HYDROQUINONE-O-BETA-D-GLUCOPYRANOSIDE[C] [C]. EXCT rev MNXM2683, no gene assigned.
- 0.25 NoduleIId_ATP[C] [C] + NoduleIId_N-ACETYL-D-GLUCOSAMINE[C] [C] -> 0.25 NoduleIId_PROTON[C] [C] + 0.25 NoduleIId_Pi[C] [C] + 0.25 NoduleIId_ADP[C] [C] + BacteroidIId_cpd00122 [extracellular space]. EXCT for MNXM2138, no gene assigned.
- 0.25 NoduleIId_ATP[C] [C] + BacteroidIId_cpd00122 [extracellular space] -> 0.25 NoduleIId_PROTON[C] [C] + 0.25 NoduleIId_Pi[C] [C] + 0.25 NoduleIId_ADP[C] [C] + NoduleIId_N-ACETYL-D-GLUCOSAMINE[C] [C]. EXCT rev MNXM2138, no gene assigned.
- 0.25 NoduleIId_ATP[C] [C] + NoduleIId_GLYCEROL[C] [C] -> 0.25 NoduleIId_PROTON[C] [C] + 0.25 NoduleIId_Pi[C] [C] + 0.25 NoduleIId_ADP[C] [C] + BacteroidIId_cpd00100 [extracellular space]. EXCT for MNXM89612, no gene assigned.
- 0.25 NoduleIId_ATP[C] [C] + BacteroidIId_cpd00100 [extracellular space] -> 0.25 NoduleIId_PROTON[C] [C] + 0.25 NoduleIId_Pi[C] [C] + 0.25 NoduleIId_ADP[C] [C] + NoduleIId_GLYCEROL[C] [C]. EXCT rev MNXM89612, no gene assigned.
- 0.25 NoduleIId_ATP[C] [C] + NoduleIId_TREHALOSE[C] [C] -> 0.25 NoduleIId_PROTON[C] [C] + 0.25 NoduleIId_Pi[C] [C] + 0.25 NoduleIId_ADP[C] [C] + BacteroidIId_cpd00794 [extracellular space]. EXCT for MNXM198, no gene assigned.
- 0.25 NoduleIId_ATP[C] [C] + BacteroidIId_cpd00794 [extracellular space] -> 0.25 NoduleIId_PROTON[C] [C] + 0.25 NoduleIId_Pi[C] [C] + 0.25 NoduleIId_ADP[C] [C] + NoduleIId_TREHALOSE[C] [C]. EXCT rev MNXM198, no gene assigned.
- 0.25 NoduleIId_ATP[C] [C] + NoduleIId_MALTOSE[C] [C] -> 0.25 NoduleIId_PROTON[C] [C] + 0.25 NoduleIId_Pi[C] [C] + 0.25 NoduleIId_ADP[C] [C] + BacteroidIId_cpd00179 [extracellular space]. EXCT for MNXM165, no gene assigned.
- 0.25 NoduleIId_ATP[C] [C] + BacteroidIId_cpd00179 [extracellular space] -> 0.25 NoduleIId_PROTON[C] [C] + 0.25 NoduleIId_Pi[C] [C] + 0.25 NoduleIId_ADP[C] [C] + NoduleIId_MALTOSE[C] [C]. EXCT rev MNXM165, no gene assigned.
- 0.25 NoduleIId_ATP[C] [C] + NoduleIId_MALTOTRIOSE[C] [C] -> 0.25 NoduleIId_PROTON[C] [C] + 0.25 NoduleIId_Pi[C] [C] + 0.25 NoduleIId_ADP[C] [C] + BacteroidIId_cpd01262 [extracellular space]. EXCT for MNXM468, no gene assigned.
- 0.25 NoduleIId_ATP[C] [C] + BacteroidIId_cpd01262 [extracellular space] -> 0.25 NoduleIId_PROTON[C] [C] + 0.25 NoduleIId_Pi[C] [C] + 0.25 NoduleIId_ADP[C] [C] + NoduleIId_MALTOTRIOSE[C] [C]. EXCT rev MNXM468, no gene assigned.
- 0.25 NoduleIId_ATP[C] [C] + NoduleIId_XYLOSE[C] [C] -> 0.25 NoduleIId_PROTON[C] [C] + 0.25 NoduleIId_Pi[C] [C] + 0.25 NoduleIId_ADP[C] [C] + BacteroidIId_cpd00154 [extracellular space]. EXCT for MNXM146363, no gene assigned.
- 0.25 NoduleIId_ATP[C] [C] + BacteroidIId_cpd00154 [extracellular space] -> 0.25 NoduleIId_PROTON[C] [C] + 0.25 NoduleIId_Pi[C] [C] + 0.25 NoduleIId_ADP[C] [C] + NoduleIId_XYLOSE[C] [C]. EXCT rev MNXM146363, no gene assigned.
- 0.25 NoduleIId_ATP[C] [C] + NoduleIId_MYO-INOSITOL[C] [C] -> 0.25 NoduleIId_PROTON[C] [C] + 0.25 NoduleIId_Pi[C] [C] + 0.25 NoduleIId_ADP[C] [C] + BacteroidIId_cpd00121 [extracellular space]. EXCT for MNXM127, no gene assigned.
- 0.25 NoduleIId_ATP[C] [C] + BacteroidIId_cpd00121 [extracellular space] -> 0.25 NoduleIId_PROTON[C] [C] + 0.25 NoduleIId_Pi[C] [C] + 0.25 NoduleIId_ADP[C] [C] + NoduleIId_MYO-INOSITOL[C] [C]. EXCT rev MNXM127, no gene assigned.
- 0.25 NoduleIId_ATP[C] [C] + NoduleIId_MANNITOL[C] [C] -> 0.25 NoduleIId_PROTON[C] [C] + 0.25 NoduleIId_Pi[C] [C] + 0.25 NoduleIId_ADP[C] [C] + BacteroidIId_cpd00314 [extracellular space]. EXCT for MNXM615, no gene assigned.
- 0.25 NoduleIId_ATP[C] [C] + BacteroidIId_cpd00314 [extracellular space] -> 0.25 NoduleIId_PROTON[C] [C] + 0.25 NoduleIId_Pi[C] [C] + 0.25 NoduleIId_ADP[C] [C] + NoduleIId_MANNITOL[C] [C]. EXCT rev MNXM615, no gene assigned.
- 0.25 NoduleIId_ATP[C] [C] + NoduleIId_L-ALPHA-ALANINE[C] [C] -> 0.25 NoduleIId_PROTON[C] [C] + 0.25 NoduleIId_Pi[C] [C] + 0.25 NoduleIId_ADP[C] [C] + BacteroidIId_cpd00035 [extracellular space]. EXCT for MNXM32, no gene assigned.
- 0.25 NoduleIId_ATP[C] [C] + BacteroidIId_cpd00035 [extracellular space] -> 0.25 NoduleIId_PROTON[C] [C] + 0.25 NoduleIId_Pi[C] [C] + 0.25 NoduleIId_ADP[C] [C] + NoduleIId_L-ALPHA-ALANINE[C] [C]. EXCT rev MNXM32, no gene assigned.
- 0.25 NoduleIId_ATP[C] [C] + NoduleIId_ADENOSINE[C] [C] -> 0.25 NoduleIId_PROTON[C] [C] + 0.25 NoduleIId_Pi[C] [C] + 0.25 NoduleIId_ADP[C] [C] + BacteroidIId_cpd00182 [extracellular space]. EXCT for MNXM212, no gene assigned.
- 0.25 NoduleIId_ATP[C] [C] + BacteroidIId_cpd00182 [extracellular space] -> 0.25 NoduleIId_PROTON[C] [C] + 0.25 NoduleIId_Pi[C] [C] + 0.25 NoduleIId_ADP[C] [C] + NoduleIId_ADENOSINE[C] [C]. EXCT rev MNXM212, no gene assigned.
- 0.25 NoduleIId_ATP[C] [C] + NoduleIId_INOSINE[C] [C] -> 0.25 NoduleIId_PROTON[C] [C] + 0.25 NoduleIId_Pi[C] [C] + 0.25 NoduleIId_ADP[C] [C] + BacteroidIId_cpd00246 [extracellular space]. EXCT for MNXM334, no gene assigned.
- 0.25 NoduleIId_ATP[C] [C] + BacteroidIId_cpd00246 [extracellular space] -> 0.25 NoduleIId_PROTON[C] [C] + 0.25 NoduleIId_Pi[C] [C] + 0.25 NoduleIId_ADP[C] [C] + NoduleIId_INOSINE[C] [C]. EXCT rev MNXM334, no gene assigned.
- 0.25 NoduleIId_ATP[C] [C] + NoduleIId_URIDINE[C] [C] -> 0.25 NoduleIId_PROTON[C] [C] + 0.25 NoduleIId_Pi[C] [C] + 0.25 NoduleIId_ADP[C] [C] + BacteroidIId_cpd00249 [extracellular space]. EXCT for MNXM288, no gene assigned.
- 0.25 NoduleIId_ATP[C] [C] + BacteroidIId_cpd00249 [extracellular space] -> 0.25 NoduleIId_PROTON[C] [C] + 0.25 NoduleIId_Pi[C] [C] + 0.25 NoduleIId_ADP[C] [C] + NoduleIId_URIDINE[C] [C]. EXCT rev MNXM288, no gene assigned.
- 0.25 NoduleIId_ATP[C] [C] + NoduleIId_L-FUCOSE [C] -> 0.25 NoduleIId_PROTON[C] [C] + 0.25 NoduleIId_Pi[C] [C] + 0.25 NoduleIId_ADP[C] [C] + BacteroidIId_cpd00751 [extracellular space]. EXCT for MNXM659, no gene assigned.
- 0.25 NoduleIId_ATP[C] [C] + BacteroidIId_cpd00751 [extracellular space] -> 0.25 NoduleIId_PROTON[C] [C] + 0.25 NoduleIId_Pi[C] [C] + 0.25 NoduleIId_ADP[C] [C] + NoduleIId_L-FUCOSE [C]. EXCT rev MNXM659, no gene assigned.
- 0.25 NoduleIId_ATP[C] [C] + NoduleIId_SER[C] [C] -> 0.25 NoduleIId_PROTON[C] [C] + 0.25 NoduleIId_Pi[C] [C] + 0.25 NoduleIId_ADP[C] [C] + BacteroidIId_cpd00054 [extracellular space]. EXCT for MNXM53, no gene assigned.
- 0.25 NoduleIId_ATP[C] [C] + BacteroidIId_cpd00054 [extracellular space] -> 0.25 NoduleIId_PROTON[C] [C] + 0.25 NoduleIId_Pi[C] [C] + 0.25 NoduleIId_ADP[C] [C] + NoduleIId_SER[C] [C]. EXCT rev MNXM53, no gene assigned.
- 0.25 NoduleIId_ATP[C] [C] + NoduleIId_MALONATE[C] [C] -> 0.25 NoduleIId_PROTON[C] [C] + 0.25 NoduleIId_Pi[C] [C] + 0.25 NoduleIId_ADP[C] [C] + BacteroidIId_cpd00308 [extracellular space]. EXCT for MNXM477, no gene assigned.
- 0.25 NoduleIId_ATP[C] [C] + BacteroidIId_cpd00308 [extracellular space] -> 0.25 NoduleIId_PROTON[C] [C] + 0.25 NoduleIId_Pi[C] [C] + 0.25 NoduleIId_ADP[C] [C] + NoduleIId_MALONATE[C] [C]. EXCT rev MNXM477, no gene assigned.
- 0.25 NoduleIId_ATP[C] [C] + NoduleIId_CHOLINE[C] [C] -> 0.25 NoduleIId_PROTON[C] [C] + 0.25 NoduleIId_Pi[C] [C] + 0.25 NoduleIId_ADP[C] [C] + BacteroidIId_cpd00098 [extracellular space]. EXCT for MNXM90, no gene assigned.
- 0.25 NoduleIId_ATP[C] [C] + BacteroidIId_cpd00098 [extracellular space] -> 0.25 NoduleIId_PROTON[C] [C] + 0.25 NoduleIId_Pi[C] [C] + 0.25 NoduleIId_ADP[C] [C] + NoduleIId_CHOLINE[C] [C]. EXCT rev MNXM90, no gene assigned.
- 0.25 NoduleIId_ATP[C] [C] + NoduleIId_BETAINE[C] [C] -> 0.25 NoduleIId_PROTON[C] [C] + 0.25 NoduleIId_Pi[C] [C] + 0.25 NoduleIId_ADP[C] [C] + BacteroidIId_cpd00540 [extracellular space]. EXCT for MNXM289, no gene assigned.
- 0.25 NoduleIId_ATP[C] [C] + BacteroidIId_cpd00540 [extracellular space] -> 0.25 NoduleIId_PROTON[C] [C] + 0.25 NoduleIId_Pi[C] [C] + 0.25 NoduleIId_ADP[C] [C] + NoduleIId_BETAINE[C] [C]. EXCT rev MNXM289, no gene assigned.
- 0.25 NoduleIId_ATP[C] [C] + NoduleIId_ADENINE[C] [C] -> 0.25 NoduleIId_PROTON[C] [C] + 0.25 NoduleIId_Pi[C] [C] + 0.25 NoduleIId_ADP[C] [C] + BacteroidIId_cpd00128 [extracellular space]. EXCT for MNXM168, no gene assigned.